One subsystem of ecoli_ed1a (areias03/areias03.github.io), a genome-scale metabolic model of an organism or community that the file does not name: 5 reactions and 3 genes.
The model file names no subsystems; reactions are grouped by the subsystem or pathway that their identifiers have in BiGG, VMH, KEGG or MetaCyc, so a group may be only a fragment of its pathway.

1. ACTD_1
   Diacetyl + NADH + H+ -> R Acetoin + NAD+  (cytosol)
   Genes: WP_000079546.1

2. ARSR
   R Acetoin <-> S-acetoin  (cytosol)

3. R R  butanediol dehydrogenase, EC 1.1.1.4
   R R 2 3 Butanediol + NAD+ <-> R Acetoin + H+ + NADH  (cytosol)
   Genes: WP_000645203.1
   MetaNetX MNXR96327

4. HCO3 equilibration reaction, EC 4.2.1.1
   CO2 + H2O <-> H+ + Bicarbonate  (cytosol)
   Genes: WP_000651600.1 (can also be spontaneous)
   Rhea 10748, 10749; KEGG R00132, R10092; MetaNetX MNXR100482

5. SAOR
   Diacetyl + NADH + H+ -> S-acetoin + NAD+  (cytosol)
   Genes: WP_000079546.1

Subsystem: Butanoate metabolism